One subsystem of Pseudomonas_SEED_model (Devlin-Moyer/macaw), a genome-scale metabolic model of Pseudomonas putida KT2440: 9 reactions and 14 genes.
The model file names no subsystems; reactions are grouped by the subsystem or pathway that their identifiers have in BiGG, VMH, KEGG or MetaCyc, so a group may be only a fragment of its pathway.

reaction | equation | compartment | EC | gene rule | PMID
ATP:D-fructose-1-phosphate 6-phosphotransferase | ATP + D-fructose-1-phosphate <-> ADP + H+ + D-fructose-1,6-bisphosphate | cytosol_0 | 2.7.1.56 | PP_0794 and unknown gene | -
ATP:6-deoxy-L-galactose 1-phosphotransferase | ATP + L-Fucose <-> ADP + H+ + L-Fucose 1-phosphate | cytosol_0 | 2.7.1.52 | PP_0794 | -
D-Fructose 1-phosphate D-glyceraldehyde-3-phosphate-lyase | D-fructose-1-phosphate <-> Glycerone-phosphate + D-Glyceraldehyde | cytosol_0 | 4.1.2.13 | PP_4960 | -
ATP:D-glyceraldehyde 3-phosphotransferase | ATP + D-Glyceraldehyde <-> ADP + H+ + Glyceraldehyde3-phosphate | cytosol_0 | 2.7.1.28 | PP_1212 or PP_3134 or PP_2381 or PP_3178 | -
L-Fuconate hydro-lyase | L-Fuconate <-> H2O + 2-Dehydro-3-deoxy-L-fuconate | cytosol_0 | 4.2.1.68 | PP_2831 | -
D-Mannose 6-phosphate 1,6-phosphomutase | D-mannose-6-phosphate <-> D-Mannose1-phosphate | cytosol_0 | 5.4.2.8 | PP_5288 or PP_1777 | -
GTP:alpha-D-mannose-1-phosphate guanylyltransferase | GTP + D-Mannose1-phosphate <-> PPi + GDP-mannose | cytosol_0 | 2.7.7.13 | (PP_1277 or PP_1776) or (PP_1277 or PP_1776) | -
GDP mannose 4 6 hydro lyase GDP 4 dehydro 6 deoxy D mannose forming | GDP-mannose -> H2O + GDP-4-dehydro-D-rhamnose | cytosol_0 | 4.2.1.47 | PP_1799 or PP_1800 | -
GDP-D-mannose:NAD+ 6-oxidoreductase | H2O + 2 NAD + GDP-mannose <-> 2 NADH + 3 H+ + GDP-D-mannuronate | cytosol_0 | 1.1.1.132 | PP_1288 or PP_1288 | -

Genes: PP_1799, PP_1800, PP_1277, PP_1776, PP_1212, PP_3134, PP_2381, PP_3178, PP_0794, PP_1288, PP_4960, PP_2831, PP_5288, PP_1777

Subsystem: Fructose and mannose metabolism